GEM_ADVE_OB3b_sMMO (junwony/OB3b_GEM): Propanoate metabolism
Organism: an organism or community that the file does not name
5 reactions and 4 genes.
The model file names no subsystems; reactions are grouped by the subsystem or pathway that their identifiers have in BiGG, VMH, KEGG or MetaCyc, so a group may be only a fragment of its pathway.

reaction | equation | compartment | EC | gene rule | PMID
ATP:propanoate adenylyltransferase | PPi + Propionyladenylate => ATP + Propionate | cytosol | 6.2.1.17, 6.2.1.1 | ADVE02_v2_13846 and ADVE02_v2_12231 | -
Propanoate:CoA ligase (ADP-forming) | ATP + CoA + Propionate <=> ADP + Phosphate + Propionyl-CoA | cytosol | 6.2.1.13 | ADVE02_v2_13846 and ADVE02_v2_12231 | -
propanoyl-CoA:phosphate propanoyltransferase | Phosphate + Propionyl-CoA <=> CoA + Propionyl phosphate | cytosol | 2.3.1.-, 2.3.1.222, 2.3.1.8 | ADVE02_v2_11817 | -
ATP:propanoate phosphotransferase | ATP + Propionate <=> ADP + Propionyl phosphate | cytosol | 2.7.2.1, 2.7.2.15 | ADVE02_v2_11818 | -
Propionyladenylate:CoA propionyltransferase | CoA + Propionyladenylate => AMP + H+ + Propionyl-CoA | cytosol | 6.2.1.17, 6.2.1.1 | ADVE02_v2_13846 and ADVE02_v2_12231 | -

Genes: ADVE02_v2_11817, ADVE02_v2_13846, ADVE02_v2_12231, ADVE02_v2_11818